# Riboflavin metabolism - Halomonas sp. SF2003
KEGG pathway haf00740
Organism: Halomonas sp. SF2003 (Prokaryotes > Bacteria > other Gammaproteobacteria > Halomonas)
The steps and any description are KEGG's general ones. This genome's genes are matched to them by orthology.
Class: Metabolism > Metabolism of cofactors and vitamins

Riboflavin biosynthesis, plants and bacteria, GTP => riboflavin/FMN/FAD (module M00125, complete in this genome)
(1) GTP => 2,5-Diamino-6-(5-phospho-D-ribosylamino)pyrimidin-4(3H)-one. GTP + 4 H2O <=> Formate + 2,5-Diamino-6-(5-phospho-D-ribosylamino)pyrimidin-4(3H)-one + 2 Orthophosphate (R00425, EC 3.5.4.25). Catalysed by GTP cyclohydrolase II: ribA (C8233_10870); 3,4-dihydroxy 2-butanone 4-phosphate synthase / GTP cyclohydrolase II: ribB (C8233_15705).
(2) 2,5-Diamino-6-(5-phospho-D-ribosylamino)pyrimidin-4(3H)-one => 5-Amino-6-(5'-phosphoribosylamino)uracil. 2,5-Diamino-6-(5-phospho-D-ribosylamino)pyrimidin-4(3H)-one + H2O <=> 5-Amino-6-(5'-phosphoribosylamino)uracil + Ammonia (R03459, EC 3.5.4.26). Catalysed by diaminohydroxyphosphoribosylaminopyrimidine deaminase / 5-amino-6-(5-phosphoribosylamino)uracil reductase: ribD (C8233_15700).
(3) 5-Amino-6-(5'-phosphoribosylamino)uracil => 5-Amino-6-(5'-phospho-D-ribitylamino)uracil. 5-Amino-6-(5'-phospho-D-ribitylamino)uracil + NADP+ <=> 5-Amino-6-(5'-phosphoribosylamino)uracil + NADPH + H+ (R03458, EC 1.1.1.193). Catalysed by diaminohydroxyphosphoribosylaminopyrimidine deaminase / 5-amino-6-(5-phosphoribosylamino)uracil reductase: ribD.
(4) 5-Amino-6-(5'-phospho-D-ribitylamino)uracil => 5-Amino-6-(1-D-ribitylamino)uracil. 5-Amino-6-(5'-phospho-D-ribitylamino)uracil + H2O <=> 5-Amino-6-(1-D-ribitylamino)uracil + Orthophosphate (R07280, EC 3.1.3.104). Catalysed by FMN hydrolase / 5-amino-6-(5-phospho-D-ribitylamino)uracil phosphatase: C8233_10605.
(5) New starting compound: D-Ribulose 5-phosphate => L-3,4-Dihydroxybutan-2-one 4-phosphate. D-Ribulose 5-phosphate <=> L-3,4-Dihydroxybutan-2-one 4-phosphate + Formate (R07281, EC 4.1.99.12). Catalysed by 3,4-dihydroxy 2-butanone 4-phosphate synthase / GTP cyclohydrolase II: ribB.
(6) 5-Amino-6-(1-D-ribitylamino)uracil + L-3,4-Dihydroxybutan-2-one 4-phosphate => 6,7-Dimethyl-8-(D-ribityl)lumazine. 5-Amino-6-(1-D-ribitylamino)uracil + L-3,4-Dihydroxybutan-2-one 4-phosphate <=> 6,7-Dimethyl-8-(D-ribityl)lumazine + 2 H2O + Orthophosphate (R04457, EC 2.5.1.78). Catalysed by 6,7-dimethyl-8-ribityllumazine synthase: C8233_15710.
(7) 6,7-Dimethyl-8-(D-ribityl)lumazine => Riboflavin. 2 6,7-Dimethyl-8-(D-ribityl)lumazine <=> Riboflavin + 5-Amino-6-(1-D-ribitylamino)uracil (R00066, EC 2.5.1.9). Catalysed by riboflavin synthase: C8233_16655.
(8) Riboflavin => FMN. ATP + Riboflavin <=> ADP + FMN (R00549, EC 2.7.1.26). Catalysed by riboflavin kinase / FMN adenylyltransferase: C8233_12225.
(9) FMN => FAD. ATP + FMN <=> Diphosphate + FAD (R00161, EC 2.7.7.2). Catalysed by riboflavin kinase / FMN adenylyltransferase: C8233_12225.

Further reactions
* FMN => Riboflavin. FMN + H2O <=> Riboflavin + Orthophosphate (R00548, EC 3.1.3.102). Catalysed by FMN hydrolase / 5-amino-6-(5-phospho-D-ribitylamino)uracil phosphatase: C8233_10605.
* Dimethylallyl phosphate + Reduced FMN => Prenylated FMNH2. Dimethylallyl phosphate + Reduced FMN <=> Prenylated FMNH2 + Orthophosphate (R11225, EC 2.5.1.129). Catalysed by flavin prenyltransferase: C8233_06990.
* Dimethylallyl diphosphate => Dimethylallyl phosphate. Dimethylallyl diphosphate + H2O <=> Dimethylallyl phosphate + Orthophosphate (R12896, EC 3.6.1.-). Catalysed by ADP-ribose diphosphatase: nudF (C8233_05885).
* Prenol => Dimethylallyl phosphate. Prenol + ATP <=> Dimethylallyl phosphate + ADP (R12897, EC 2.7.1.-). Catalysed by hydroxyethylthiazole kinase: C8233_17255.

Modules complete in this genome
* Riboflavin biosynthesis, plants and bacteria, GTP => riboflavin/FMN/FAD (M00125)
